AGORA2 Escherichia coli KTE146: Phenylpropanoid biosynthesis
Organism: Escherichia coli KTE146
4 reactions and 2 genes.

reaction | equation | compartment | EC | gene rule | PMID
CALDHOR: Coniferyl aldehyde:NADP oxidoreductase | Coniferaldehyde + H2O + NADP+ <=> Ferulate + 2 H+ + NADPH | cytosol | - | WP_001299679.1 or A311_RS15090 | -
CALDOR: Coniferyl aldehyde:NAD oxidoreductase | Coniferaldehyde + H2O + NAD+ <=> Ferulate + 2 H+ + NADH | cytosol | - | A311_RS15090 or WP_001299679.1 | -
SALDOR: sinapoyl aldehyde:NADP oxidoreductase | H2O + NADP+ + Sinapaldehyde <=> 2 H+ + NADPH + Sinapate | cytosol | - | A311_RS15090 or WP_001299679.1 | -
SPLALDOR: sinapoyl aldehyde:NAD oxidoreductase | H2O + NAD+ + Sinapaldehyde <=> 2 H+ + NADH + Sinapate | cytosol | - | A311_RS15090 or WP_001299679.1 | -

Genes: WP_001299679.1, A311_RS15090